Pyrimidine synthesis in Homo sapiens
Subsystem of reconC (resendislab/Modeling_Heterogeneity_Cancer_Metabolism_MICOM), a genome-scale metabolic model of Homo sapiens. It holds 9 reactions and 4 genes.

1. carbamoyl-phosphate synthase (glutamine-hydrolysing) (CBPS), EC 6.3.5.5
   H2O + 2 ATP(4-) + hydrogencarbonate + L-glutamine → 2 ADP(3-) + 2 H+ + phosphate + L-glutamate(1-) + carbamoyl phosphate(2-)  (cytoplasm)
   Genes: CAD

2. aspartate carbamoyltransferase (reversible) (ASPCTr), EC 2.1.3.2
   L-aspartate(1-) + carbamoyl phosphate(2-) ⇌ H+ + phosphate + N-carbamoyl-L-aspartate(2-)  (cytoplasm)
   Genes: CAD
   Evidence: PMID 2565865, 8619816

3. dihydroorotase (DHORTS), EC 3.5.2.3
   H2O + (S)-dihydroorotate ⇌ H+ + N-carbamoyl-L-aspartate(2-)  (cytoplasm)
   Genes: CAD
   Evidence: PMID 2565865, 8619816

4. orotidine-5-phosphate decarboxylase (OMPDC), EC 4.1.1.23
   H+ + orotidine 5'-phosphate(3-) → CO2 + UMP(2-)  (cytoplasm)
   Genes: UMPS
   Evidence: PMID 3279416, 6574608, 6893554, 9042911

5. orotate phosphoribosyltransferase (ORPT), EC 2.4.2.10
   diphosphate(3-) + orotidine 5'-phosphate(3-) ⇌ 5-O-phosphonato-alpha-D-ribofuranosyl diphosphate(5-) + orotate  (cytoplasm)
   Genes: UMPS
   Evidence: PMID 3279416, 6574608, 6893554, 9042911

6. RE0452 (RE0452M), EC 2.7.4.9
   dATP(4-) + dTMP(2-) ⇌ dADP(3-) + dTDP(3-)  (mitochondrion)
   Evidence: PMID 8024690

7. RE0453 (RE0453C), EC 2.7.4.6
   dATP(4-) + dTDP(3-) ⇌ dADP(3-) + dTTP(4-)  (cytoplasm)
   Evidence: PMID 3026468

8. dTMP kinase in mitochondria (DTMPKm), EC 2.7.4.12, 2.7.4.13, 2.7.4.9
   ATP(4-) + dTMP(2-) → ADP(3-) + dTDP(3-)  (mitochondrion)
   Genes: DTYMK
   Evidence: PMID 17403938

9. dihydoorotic acid dehydrogenase (quinone10) (DHORD9), EC 1.3.3.1
   coenzyme Q10 [mitochondrion] + (S)-dihydroorotate [cytoplasm] → ubiquinol-10 [mitochondrion] + orotate [cytoplasm]
   Genes: DHODH
   Evidence: PMID 10727948, 9693067
   Note: _06-15-05 - EC 1.3.3.1 IT based on Bader et al, 1998, Prot. Expr. Purif,., 13,414-422 (I guess it is ubiquinone but i am not sure ) (needs FMN as cofactor) v(enzyme is located in inner-membrane of mitochondria, reaction take place in cytosol (Fig. 8 Rawls et al PMID: 10727948 )